De Novo Triacylglycerol Biosynthesis TG(22:0/19:0/i-12:0) (PW162912)

Organism: Bos taurus
Category: Metabolic
Propagated by homology from PW037078

Summary:
A triglyceride (TG, triacylglycerol, TAG, or triacylglyceride) is an ester derived from glycerol and three fatty acids. Triglycerides are the main constituents of body fat in humans and other animals, as well as vegetable fat. They are also present in the blood to enable the bidirectional transference of adipose fat and blood glucose from the liver, and are a major component of human skin oils. (Wikipedia) De novo biosynthesis of triglycerides is also known as the phosphatidic acid pathway, and it is mainly associated with the liver and adipose tissue. All membrane-localized enzymes are coloured dark green in the image. First, dihydroxyacetone phosphate (or glycerone phosphate) from glycolysis is used by the cytosolic enzyme glycerol-3-phosphate dehydrogenase [NAD(+)] to synthesize sn-glycerol 3-phosphate. Second, the mitochondrial outer membrane enzyme glycerol-3-phosphate acyltransferase esterifies an acyl-group to the sn-1 position of sn-glycerol 3-phosphate to form 1-acyl-sn-glycerol 3-phosphate (lysophosphatidic acid or LPA). The next three steps are localized to the endoplasmic reticulum membrane. The enzyme 1-acyl-sn-glycerol-3-phosphate acyltransferase converts LPA into phosphatidic acid (1,2-diacyl-sn-glycerol 3-phosphate) by esterifying an acyl-group to the sn-2 position of the glycerol backbone. Next, magnesium-dependent phosphatidate phosphatase catalyzes the conversion of phosphatidic acid into diacylglycerol. Last, the enzyme diacylglycerol O-acyltransferase synthesizes triacylglycerol from diacylglycerol and a fatty acyl-CoA.

Reactions among these elements:
1. Dihydroxyacetone phosphate + NADH => Glycerol 3-phosphate + NAD; enzyme: Glycerol-3-phosphate dehydrogenase [NAD(+)], cytoplasmic (GPD1)
2. Docosanoyl-CoA + Glycerol 3-phosphate => Coenzyme A + LysoPA(22:0/0:0); enzyme: Glycerol-3-phosphate acyltransferase (GNPAT)
3. LysoPA(22:0/0:0) + Nonadecanoyl-CoA => Coenzyme A + PA(22:0/19:0); enzyme: 1-Acyl-sn-glycerol-3-phosphate acyltransferase
4. PA(22:0/19:0) + Water => DG(22:0/19:0/0:0) + Phosphate; enzyme: Phosphatidate phosphatase
5. DG(22:0/19:0/0:0) + Isododecanoyl-CoA => TG(22:0/19:0/i-12:0) + Coenzyme A; enzyme: Diacylglycerol O-acyltransferase

Proteins:
Glycerol-3-phosphate dehydrogenase [NAD(+)], cytoplasmic (GPD1, Q5EA88)

Metabolites:
Coenzyme A; DG(22:0/19:0/0:0); Dihydroxyacetone phosphate; Docosanoyl-CoA; Glycerol 3-phosphate; Hydrogen Ion; Isododecanoyl-CoA; LysoPA(22:0/0:0); NAD; NADH; Nonadecanoyl-CoA; PA(22:0/19:0); Phosphate; TG(22:0/19:0/i-12:0); Water